One subsystem of Akkermansia muciniphila ATCC BAA 835 (maitevs/proyecto_redes), a genome-scale metabolic model of Akkermansia muciniphila: 10 reactions and 7 genes.
The model file names no subsystems; reactions are grouped by the subsystem or pathway that their identifiers have in BiGG, VMH, KEGG or MetaCyc, so a group may be only a fragment of its pathway.

reaction | equation | compartment | EC | gene rule | PMID
D-lactate dehydrogenase | D-lactate + Ubiquinone-8 => Pyruvate + Ubiquinol-8 | cytosol | - | 349741.23.peg.909 | -
Pyruvate oxidase | H2O + Pyruvate + Ubiquinone-8 => Acetate + CO2 + Ubiquinol-8 | cytosol | - | 349741.23.peg.256 | -
Succinate dehyrdogenase | FADH2 + Ubiquinone-8 <=> FAD + Ubiquinol-8 + H+ | cytosol | - | 349741.23.peg.1159 and 349741.23.peg.1160 | -
Hydrogenase (Demethylmenaquinone-8: 2 protons) | 2-Demethylmenaquinone 8 + Hydrogen => 2-Demethylmenaquinol 8 | cytosol | 1.18.99.1 | 349741.23.peg.2534 and 349741.23.peg.2533 | -
Cytochrome oxidase bd (ubiquinol-8: 2 protons), periplasmatic | 2 H+ [cytosol] + 0.5 O2 [cytosol] + Ubiquinol-8 [cytosol] => H2O [cytosol] + 2 H+ [periplasm] + Ubiquinone-8 [cytosol] | several | - | - | -
Hydrogenase (ubiquinone-8: 2 protons), periplasmatic | Hydrogen [cytosol] + 2 H+ [cytosol] + Ubiquinone-8 [cytosol] => 2 H+ [periplasm] + Ubiquinol-8 [cytosol] | several | - | - | -
Succinate dehydrogenase (irreversible) | Ubiquinone-8 + Succinate => Fumarate + Ubiquinol-8 | cytosol | - | 349741.6.1115_25_32.peg | -
Fumarate reductase | Fumarate + Ubiquinol-8 => Ubiquinone-8 + Succinate | cytosol | - | - | -
Cytochrome oxidase bd (menaquinol-8: 2 protons), periplasmatic | 2 H+ [cytosol] + Menaquinol 8 [cytosol] + 0.5 O2 [cytosol] => H2O [cytosol] + 2 H+ [periplasm] + Menaquinone 8 [cytosol] | several | - | - | -
Hydrogenase (menaquinone8: 2 protons), periplasmatic | Hydrogen [cytosol] + 2 H+ [cytosol] + Menaquinone 8 [cytosol] => 2 H+ [periplasm] + Menaquinol 8 [cytosol] | several | - | - | -

Genes: 349741.23.peg.909, 349741.23.peg.1159, 349741.23.peg.1160, 349741.6.1115_25_32.peg, 349741.23.peg.2534, 349741.23.peg.2533, 349741.23.peg.256

Subsystem: Oxidative Phosphorylation